Metabolic pathways - Phocaeicola coprophilus (part 6 of 6)
KEGG pathway pcop01100
Organism: Phocaeicola coprophilus (Prokaryotes > Bacteria > Bacteroidota > Phocaeicola)
Genes are placed on KEGG's reference pathway by orthology. The organism may not use every step.

Further reactions
* D-Tagatose 6-phosphate <=> D-Tagatose 1,6-bisphosphate. UTP + D-Tagatose 6-phosphate <=> UDP + D-Tagatose 1,6-bisphosphate (R03238, EC 2.7.1.11). Catalysed by 6-phosphofructokinase 1: pfkA.
* D-Tagatose 6-phosphate <=> D-Tagatose 1,6-bisphosphate. ITP + D-Tagatose 6-phosphate <=> IDP + D-Tagatose 1,6-bisphosphate (R03239, EC 2.7.1.11). Catalysed by 6-phosphofructokinase 1: pfkA.
* myo-Inositol 4-phosphate <=> myo-Inositol. myo-Inositol 4-phosphate + H2O <=> myo-Inositol + Orthophosphate (R01186, EC 3.1.3.25). Catalysed by myo-inositol-1(or 4)-monophosphatase: I6J50_06440.
* Agmatine <=> N-Carbamoylputrescine. Agmatine + H2O <=> N-Carbamoylputrescine + Ammonia (R01416, EC 3.5.3.12). Catalysed by agmatine deiminase: I6J50_08850.
* N-Carbamoylputrescine <=> Putrescine. N-Carbamoylputrescine + H2O <=> Putrescine + CO2 + Ammonia (R01152, EC 3.5.1.53). Catalysed by N-carbamoylputrescine amidase: I6J50_08855.
* Putrescine <=> N-Acetylputrescine. Acetyl-CoA + Putrescine <=> CoA + N-Acetylputrescine (R01154, EC 2.3.1.57). Catalysed by diamine N-acetyltransferase: I6J50_04105.
* Agmatine <=> N1-[(S)-3-amino-3-carboxypropyl]agmatine. N1-[(S)-3-amino-3-carboxypropyl]agmatine + NADP+ + H2O <=> Agmatine + L-Aspartate 4-semialdehyde + NADPH + H+ (R13291, EC 1.5.1.55). Catalysed by carboxyaminopropylagmatine dehydrogenase: I6J50_01845.
* N1-[(S)-3-amino-3-carboxypropyl]agmatine <=> N1-(3-Aminopropyl)agmatine. N1-[(S)-3-amino-3-carboxypropyl]agmatine <=> N1-(3-Aminopropyl)agmatine + CO2 (R13284, EC 4.1.1.127). Catalysed by carboxyaminopropylagmatine decarboxylase: nspC (I6J50_09045).
* 3,4-Dihydroxymandelaldehyde <=> 3,4-Dihydroxyphenylethyleneglycol. 3,4-Dihydroxyphenylethyleneglycol + NAD+ <=> 3,4-Dihydroxymandelaldehyde + NADH + H+ (R04880, EC 1.1.1.1). Catalysed by alcohol dehydrogenase: I6J50_16515.
* 3'-Phosphoadenylyl sulfate <=> Adenylyl sulfate. 3'-Phosphoadenylyl sulfate + H2O <=> Adenylyl sulfate + Orthophosphate (R00508, EC 3.1.3.7). Catalysed by 3'(2'), 5'-bisphosphate nucleotidase: cysQ (I6J50_17320); bifunctional oligoribonuclease and PAP phosphatase NrnA: I6J50_12160.
* Galactitol <=> Galactitol 1-phosphate. Galactitol + Protein N(pi)-phospho-L-histidine <=> Galactitol 1-phosphate + Protein histidine (R05570, EC 2.7.1.200). Catalysed by galactitol PTS system EIIC component: I6J50_11305.
* UDP-L-arabinose <=> UDP-L-arabinofuranose (R09009, EC 5.4.99.9). Catalysed by UDP-galactopyranose mutase: glf.
* Lactose <=> alpha-D-Glucose + D-Galactose. Lactose + H2O <=> alpha-D-Glucose + D-Galactose (R01678, EC 3.2.1.23). Catalysed by beta-galactosidase: I6J50_00865, I6J50_00905, I6J50_03810, I6J50_06570, I6J50_10065, I6J50_10150, I6J50_10375, I6J50_12240, I6J50_12405, I6J50_13475, I6J50_14430, I6J50_14600.
* Raffinose <=> Sucrose. Raffinose + H2O <=> D-Galactose + Sucrose (R01103, EC 3.2.1.22). Catalysed by alpha-galactosidase: I6J50_17225.
* Melibiose <=> D-Glucose. Melibiose + H2O <=> D-Galactose + D-Glucose (R01101, EC 3.2.1.22). Catalysed by alpha-galactosidase: I6J50_17225.
* D-Gal alpha 1->6D-Gal alpha 1->6D-Glucose <=> D-Galactose. D-Gal alpha 1->6D-Gal alpha 1->6D-Glucose + H2O <=> D-Galactose + Melibiose (R05549, EC 3.2.1.22). Catalysed by alpha-galactosidase: I6J50_17225.
* Raffinose <=> Stachyose. Stachyose + H2O <=> Raffinose + D-Galactose (R03634, EC 3.2.1.22). Catalysed by alpha-galactosidase: I6J50_17225.
* sn-Glycerol 3-phosphate <=> Glycerone phosphate. sn-Glycerol 3-phosphate + NAD+ <=> Glycerone phosphate + NADH + H+ (R00842, EC 1.1.1.94). Catalysed by glycerol-3-phosphate dehydrogenase (NAD(P)+): I6J50_01325.
* sn-Glycerol 3-phosphate <=> Glycerone phosphate. sn-Glycerol 3-phosphate + NADP+ <=> Glycerone phosphate + NADPH + H+ (R00844, EC 1.1.1.94). Catalysed by glycerol-3-phosphate dehydrogenase (NAD(P)+): I6J50_01325.
* 1,2-Diacyl-sn-glycerol <=> Phosphatidate. ATP + 1,2-Diacyl-sn-glycerol <=> ADP + Phosphatidate (R02240, EC 2.7.1.107). Catalysed by diacylglycerol kinase (ATP): I6J50_04790.
* 1,2-Diacyl-sn-glycerol <=> 1,2-Diacyl-3-alpha-D-glucosyl-sn-glycerol. UDP-glucose + 1,2-Diacyl-sn-glycerol <=> UDP + 1,2-Diacyl-3-alpha-D-glucosyl-sn-glycerol (R10850, EC 2.4.1.337). Catalysed by 1,2-diacylglycerol 3-alpha-glucosyltransferase: I6J50_07470.
* N-Acetyl-D-glucosamine 6-phosphate <=> D-Glucosamine 6-phosphate. N-Acetyl-D-glucosamine 6-phosphate + H2O <=> D-Glucosamine 6-phosphate + Acetate (R02059, EC 3.5.1.25). Catalysed by N-acetylglucosamine-6-phosphate deacetylase: nagA (I6J50_13115), nagA (I6J50_13120).
* Ethylene glycol <=> Glycolaldehyde. Ethylene glycol + NAD+ <=> Glycolaldehyde + NADH + H+ (R01781, EC 1.1.1.77). Catalysed by lactaldehyde reductase: fucO (I6J50_11145).
* Taurocholate <=> Cholic acid. Taurocholate + H2O <=> Cholic acid + Taurine (R02797, EC 3.5.1.24). Catalysed by choloylglycine hydrolase: I6J50_16520.
* Glycocholate <=> Cholic acid. Glycocholate + H2O <=> Cholic acid + Glycine (R05835, EC 3.5.1.24). Catalysed by choloylglycine hydrolase: I6J50_16520.
* Lactosylceramide <=> Globotriaosylceramide. H2O + Globotriaosylceramide <=> D-Galactose + Lactosylceramide (R05961, EC 3.2.1.22). Catalysed by alpha-galactosidase: I6J50_17225.
* Globotriaosylceramide <=> Globoside. H2O + Globoside <=> N-Acetyl-D-galactosamine + Globotriaosylceramide (R05963, EC 3.2.1.52). Catalysed by hexosaminidase: I6J50_01205, I6J50_01215, I6J50_04085, I6J50_04745, I6J50_07100, I6J50_09420, I6J50_10255, I6J50_11830, I6J50_11835, I6J50_16270, I6J50_16595.
* GM3 <=> GM2. GM2 + H2O <=> GM3 + N-Acetyl-D-galactosamine (R06004, EC 3.2.1.52). Catalysed by hexosaminidase: I6J50_01205, I6J50_01215, I6J50_04085, I6J50_04745, I6J50_07100, I6J50_09420, I6J50_10255, I6J50_11830, I6J50_11835, I6J50_16270, I6J50_16595.
* 5-Dehydro-4-deoxy-D-glucuronate <=> (4S)-4,6-Dihydroxy-2,5-dioxohexanoate (R04383, EC 5.3.1.17). Catalysed by 4-deoxy-L-threo-5-hexosulose-uronate ketol-isomerase: kduI (I6J50_11310).
* Cardiolipin <=> Phosphatidylglycerol. 2 Phosphatidylglycerol <=> Cardiolipin + Glycerol (R07390, EC 2.7.8.-). Catalysed by cardiolipin synthase A/B: cls (I6J50_12765), cls (I6J50_17505).
* D-Glucose 6-phosphate <=> D-Glucose. ATP + D-Glucose <=> ADP + D-Glucose 6-phosphate (R00299, EC 2.7.1.2). Catalysed by glucokinase: I6J50_06505, I6J50_11700.
* D-Glucose 6-phosphate <=> D-Fructose 6-phosphate (R00771, EC 5.3.1.9). Catalysed by glucose-6-phosphate isomerase: I6J50_01320.
* D-Glucose 6-phosphate <=> 1D-myo-Inositol 3-phosphate (R07324, EC 5.5.1.4). Catalysed by myo-inositol-1-phosphate synthase: I6J50_08555.
* Lactosylceramide <=> Glucosylceramide. Lactosylceramide + H2O <=> Glucosylceramide + D-Galactose (R03355, EC 3.2.1.23). Catalysed by beta-galactosidase: I6J50_00865, I6J50_00905, I6J50_03810, I6J50_06570, I6J50_10065, I6J50_10150, I6J50_10375, I6J50_12240, I6J50_12405, I6J50_13475, I6J50_14430, I6J50_14600.
* Lactosylceramide sulfate <=> Gangliotriaosylceramide-II3 sulfate. Gangliotriaosylceramide-II3 sulfate + H2O <=> Lactosylceramide sulfate + N-Acetyl-D-galactosamine (R12963, EC 3.2.1.52). Catalysed by hexosaminidase: I6J50_01205, I6J50_01215, I6J50_04085, I6J50_04745, I6J50_07100, I6J50_09420, I6J50_10255, I6J50_11830, I6J50_11835, I6J50_16270, I6J50_16595.
* Cys-Gly <=> Glycine + L-Cysteine. Cys-Gly + H2O <=> L-Cysteine + Glycine (R00899, EC 3.4.13.-). Catalysed by dipeptidase D: I6J50_03775, I6J50_17575.
* R-S-Cysteinylglycine <=> S-Substituted L-cysteine. R-S-Cysteinylglycine + H2O <=> S-Substituted L-cysteine + Glycine (R04951, EC 3.4.13.-). Catalysed by dipeptidase D: I6J50_03775, I6J50_17575.
* L-Fucose <=> L-Fuculose (R03163, EC 5.3.1.25, 5.3.1.3). Catalysed by L-fucose/D-arabinose isomerase: fucI (I6J50_11140).
* 4-Hydroxy-2-oxoglutarate <=> Glyoxylate. 4-Hydroxy-2-oxoglutarate <=> Pyruvate + Glyoxylate (R00470, EC 4.1.3.42). Catalysed by 2-dehydro-3-deoxyphosphogluconate aldolase / (4S)-4-hydroxy-2-oxoglutarate aldolase: I6J50_11320.
* L-Asparagine <=> L-Aspartate. ATP + L-Aspartate + Ammonia <=> AMP + Diphosphate + L-Asparagine (R00483, EC 6.3.1.1). Catalysed by aspartate--ammonia ligase: I6J50_01140.
* L-Asparagine <=> L-Aspartate. L-Asparagine + H2O <=> L-Aspartate + Ammonia (R00485, EC 3.5.1.1). Catalysed by L-asparaginase: I6J50_03220.
* L-Asparagine <=> L-Aspartate. ATP + L-Aspartate + L-Glutamine + H2O <=> AMP + Diphosphate + L-Asparagine + L-Glutamate (R00578, EC 6.3.5.4). Catalysed by asparagine synthase (glutamine-hydrolysing): asnB (I6J50_02890).
* ITP <=> IMP. ITP + H2O <=> IMP + Diphosphate (R00720, EC 3.6.1.66). Catalysed by XTP/dITP diphosphohydrolase: I6J50_14585.
* ITP <=> IDP. ATP + IDP <=> ADP + ITP (R00722, EC 2.7.4.6). Catalysed by nucleoside-diphosphate kinase: ndk.
* Ethanol <=> Acetaldehyde. Ethanol + NAD+ <=> Acetaldehyde + NADH + H+ (R00754, EC 1.1.1.1). Catalysed by alcohol dehydrogenase: I6J50_16515.
* Dolichyl phosphate D-mannose <=> GDP-mannose + Dolichyl phosphate. GDP-mannose + Dolichyl phosphate <=> GDP + Dolichyl phosphate D-mannose (R01009, EC 2.4.1.83). Catalysed by dolichol-phosphate mannosyltransferase: I6J50_01700.
* Butanoylphosphate <=> Butanoyl-CoA. Butanoyl-CoA + Orthophosphate <=> CoA + Butanoylphosphate (R01174, EC 2.3.1.19). Catalysed by phosphate butyryltransferase: I6J50_13665.
* O-Acetyl-L-homoserine <=> L-Homocysteine. O-Acetyl-L-homoserine + Hydrogen sulfide <=> L-Homocysteine + Acetate (R01287, EC 2.5.1.49). Catalysed by O-acetylhomoserine (thiol)-lyase: I6J50_02615, I6J50_16485.
* 2-Oxosuccinamate <=> Oxaloacetate. 2-Oxosuccinamate + H2O <=> Oxaloacetate + Ammonia (R00348, EC 3.5.1.3). Catalysed by omega-amidase: I6J50_01340.
* Acyl-[acyl-carrier protein] <=> trans-2,3-Dehydroacyl-[acyl-carrier protein]. Acyl-[acyl-carrier protein] + NADP+ <=> trans-2,3-Dehydroacyl-[acyl-carrier protein] + NADPH + H+ (R01404, EC 1.3.1.10). Catalysed by enoyl-[acyl-carrier protein] reductase I: I6J50_11590.
* Cob(I)alamin <=> Cobamide coenzyme. ATP + Cob(I)alamin <=> Triphosphate + Cobamide coenzyme (R01492, EC 2.5.1.17). Catalysed by cob(I)alamin adenosyltransferase: I6J50_13785.
* Deoxycytidine <=> dCMP. dCMP + H2O <=> Deoxycytidine + Orthophosphate (R01664, EC 3.1.3.5). Catalysed by 5'-nucleotidase: I6J50_11680; 5'/3'-nucleotidase: surE.
* Butanoylphosphate <=> Butanoic acid. ATP + Butanoic acid <=> ADP + Butanoylphosphate (R01688, EC 2.7.2.7). Catalysed by butyrate kinase: buk (I6J50_13660).
* (R)-S-Lactoylglutathione <=> (R)-Lactate. (R)-S-Lactoylglutathione + H2O <=> Glutathione + (R)-Lactate (R01736, EC 3.1.2.6). Catalysed by hydroxyacylglutathione hydrolase: I6J50_07255.
* O-Acetyl-L-homoserine <=> L-Homoserine. Acetyl-CoA + L-Homoserine <=> CoA + O-Acetyl-L-homoserine (R01776, EC 2.3.1.31). Catalysed by homoserine O-succinyltransferase/O-acetyltransferase: metA.
* O-Acetyl-L-homoserine <=> L-Homocysteine. O-Acetyl-L-homoserine + Thiosulfate + Thioredoxin + H+ <=> L-Homocysteine + Sulfite + Thioredoxin disulfide + Acetate (R02026). Catalysed by O-acetylhomoserine (thiol)-lyase: I6J50_02615, I6J50_16485.
* Propane-1,2-diol <=> (S)-Lactaldehyde. Propane-1,2-diol + NAD+ <=> (S)-Lactaldehyde + NADH + H+ (R02257, EC 1.1.1.77). Catalysed by lactaldehyde reductase: fucO.
* Nicotinamide-beta-riboside <=> Nicotinamide. Nicotinamide-beta-riboside + Orthophosphate <=> Nicotinamide + alpha-D-Ribose 1-phosphate (R02294, EC 2.4.2.1). Catalysed by purine-nucleoside phosphorylase: I6J50_13170.
* Nicotinamide-beta-riboside <=> Nicotinamide D-ribonucleotide. Nicotinamide D-ribonucleotide + H2O <=> Nicotinamide-beta-riboside + Orthophosphate (R02323, EC 3.1.3.5). Catalysed by 5'-nucleotidase: I6J50_11680; 5'/3'-nucleotidase: surE.
* Nicotinamide D-ribonucleotide <=> NAD+. NAD+ + H2O <=> AMP + Nicotinamide D-ribonucleotide (R00103, EC 3.6.1.22). Catalysed by NAD+ diphosphatase: nudC.
* Nicotinamide D-ribonucleotide <=> NAD+. ATP + Nicotinamide D-ribonucleotide <=> Diphosphate + NAD+ (R00137, EC 2.7.7.18). Catalysed by nicotinate-nucleotide adenylyltransferase: I6J50_17030.
* Nicotinamide D-ribonucleotide <=> Nicotinate D-ribonucleotide. Nicotinamide D-ribonucleotide + H2O <=> Nicotinate D-ribonucleotide + Ammonia (R02322, EC 3.5.1.42). Catalysed by nicotinamide-nucleotide amidase: I6J50_06090.
* L-Rhamnulose <=> L-Rhamnulose 1-phosphate. ATP + L-Rhamnulose <=> ADP + L-Rhamnulose 1-phosphate (R03014, EC 2.7.1.5). Catalysed by rhamnulokinase: I6J50_11155.
* Deoxycytidine <=> Deoxyuridine. Deoxycytidine + H2O <=> Deoxyuridine + Ammonia (R02485, EC 3.5.4.5). Catalysed by cytidine deaminase: cdd.
* Deoxyuridine <=> dUMP. ATP + Deoxyuridine <=> ADP + dUMP (R02099, EC 2.7.1.21). Catalysed by thymidine kinase: I6J50_12865.
* Deoxyuridine <=> dUMP. dUMP + H2O <=> Deoxyuridine + Orthophosphate (R02102, EC 3.1.3.5). Catalysed by 5'-nucleotidase: I6J50_11680; 5'/3'-nucleotidase: surE.
* Deoxyuridine <=> Uracil. Deoxyuridine + Orthophosphate <=> Uracil + 2-Deoxy-D-ribose 1-phosphate (R02484, EC 2.4.2.3, 2.4.2.1). Catalysed by uridine phosphorylase: I6J50_07735; purine-nucleoside phosphorylase: I6J50_13170.
* (R)-S-Lactoylglutathione <=> Methylglyoxal. (R)-S-Lactoylglutathione <=> Glutathione + Methylglyoxal (R02530, EC 4.4.1.5). Catalysed by lactoylglutathione lyase: I6J50_08115.
* beta-D-Fructose 6-phosphate <=> alpha-D-Glucose 6-phosphate. alpha-D-Glucose 6-phosphate <=> beta-D-Fructose 6-phosphate (R02740, EC 5.3.1.9). Catalysed by glucose-6-phosphate isomerase: I6J50_01320.
* 2-Deoxy-D-ribose 5-phosphate <=> D-Glyceraldehyde 3-phosphate. 2-Deoxy-D-ribose 5-phosphate <=> D-Glyceraldehyde 3-phosphate + Acetaldehyde (R01066, EC 4.1.2.4). Catalysed by deoxyribose-phosphate aldolase: deoC (I6J50_14550).
* 3-Oxoacyl-[acyl-carrier protein] <=> (3R)-3-Hydroxyacyl-[acyl-carrier protein]. (3R)-3-Hydroxyacyl-[acyl-carrier protein] + NADP+ <=> 3-Oxoacyl-[acyl-carrier protein] + NADPH + H+ (R02767, EC 1.1.1.100). Catalysed by 3-oxoacyl-[acyl-carrier protein] reductase: fabG.
* (3R)-3-Hydroxyacyl-[acyl-carrier protein] <=> trans-2,3-Dehydroacyl-[acyl-carrier protein]. (3R)-3-Hydroxyacyl-[acyl-carrier protein] <=> trans-2,3-Dehydroacyl-[acyl-carrier protein] + H2O (R10208, EC 4.2.1.59). Catalysed by UDP-3-O-[3-hydroxymyristoyl] N-acetylglucosamine deacetylase / 3-hydroxyacyl-[acyl-carrier-protein] dehydratase: I6J50_00655.
* UDP-N-acetylmuramoyl-L-alanine <=> UDP-N-acetylmuramoyl-L-alanyl-D-glutamate. ATP + UDP-N-acetylmuramoyl-L-alanine + D-Glutamate <=> ADP + Orthophosphate + UDP-N-acetylmuramoyl-L-alanyl-D-glutamate (R02783, EC 6.3.2.9). Catalysed by UDP-N-acetylmuramoylalanine--D-glutamate ligase: murD (I6J50_13295).
* UDP-N-acetylmuramoyl-L-alanyl-gamma-D-glutamyl-L-lysine <=> UDPMurNAc(oyl-L-Ala-D-gamma-Glu-L-Lys-D-Ala-D-Ala). ATP + UDP-N-acetylmuramoyl-L-alanyl-gamma-D-glutamyl-L-lysine + D-Alanyl-D-alanine <=> ADP + Orthophosphate + UDPMurNAc(oyl-L-Ala-D-gamma-Glu-L-Lys-D-Ala-D-Ala) (R04573, EC 6.3.2.10). Catalysed by Alr-MurF fusion protein: I6J50_17550; UDP-N-acetylmuramoyl-tripeptide--D-alanyl-D-alanine ligase: I6J50_13640.
* UDPMurNAc(oyl-L-Ala-D-gamma-Glu-L-Lys-D-Ala-D-Ala) <=> MurAc(oyl-L-Ala-D-gamma-Glu-L-Lys-D-Ala-D-Ala)-diphospho-undecaprenol. UDPMurNAc(oyl-L-Ala-D-gamma-Glu-L-Lys-D-Ala-D-Ala) + di-trans,poly-cis-Undecaprenyl phosphate <=> UMP + MurAc(oyl-L-Ala-D-gamma-Glu-L-Lys-D-Ala-D-Ala)-diphospho-undecaprenol (R05629, EC 2.7.8.13). Catalysed by phospho-N-acetylmuramoyl-pentapeptide-transferase: I6J50_13290.
* MurAc(oyl-L-Ala-D-gamma-Glu-L-Lys-D-Ala-D-Ala)-diphospho-undecaprenol <=> Undecaprenyl-diphospho-N-acetylmuramoyl-(N-acetylglucosamine)-L-alanyl-gamma-D-glutamyl-L-lysyl-D-alanyl-D-alanine. MurAc(oyl-L-Ala-D-gamma-Glu-L-Lys-D-Ala-D-Ala)-diphospho-undecaprenol + UDP-N-acetyl-alpha-D-glucosamine <=> Undecaprenyl-diphospho-N-acetylmuramoyl-(N-acetylglucosamine)-L-alanyl-gamma-D-glutamyl-L-lysyl-D-alanyl-D-alanine + UDP (R05662, EC 2.4.1.227). Catalysed by UDP-N-acetylglucosamine--N-acetylmuramyl-(pentapeptide) pyrophosphoryl-undecaprenol N-acetylglucosamine transferase: murG.
* XTP <=> Xanthosine 5'-phosphate. XTP + H2O <=> Xanthosine 5'-phosphate + Diphosphate (R02720, EC 3.6.1.66). Catalysed by XTP/dITP diphosphohydrolase: I6J50_14585.
* Pantetheine <=> Pantetheine 4'-phosphate. ATP + Pantetheine <=> ADP + Pantetheine 4'-phosphate (R02971, EC 2.7.1.33). Catalysed by type III pantothenate kinase: I6J50_09605.
* UDP-N-acetylmuramoyl-L-alanine <=> UDP-N-acetylmuramate. ATP + UDP-N-acetylmuramate + L-Alanine <=> ADP + Orthophosphate + UDP-N-acetylmuramoyl-L-alanine (R03193, EC 6.3.2.8). Catalysed by UDP-N-acetylmuramate--alanine ligase: I6J50_13310.
* 2-Carboxy-2,5-dihydro-5-oxofuran-2-acetate <=> 2-Oxo-2,3-dihydrofuran-5-acetate. 2-Carboxy-2,5-dihydro-5-oxofuran-2-acetate <=> 2-Oxo-2,3-dihydrofuran-5-acetate + CO2 (R03470, EC 4.1.1.44). Catalysed by 4-carboxymuconolactone decarboxylase: I6J50_07075.
* 2',3'-Cyclic AMP <=> 3'-AMP. 2',3'-Cyclic AMP + H2O <=> 3'-AMP (R03537, EC 3.1.4.16). Catalysed by 2',3'-cyclic-nucleotide 2'-phosphodiesterase / 3'-nucleotidase: I6J50_04645.
* 3'-AMP <=> Adenosine. 3'-AMP + H2O <=> Adenosine + Orthophosphate (R01562, EC 3.1.3.6). Catalysed by 2',3'-cyclic-nucleotide 2'-phosphodiesterase / 3'-nucleotidase: I6J50_04645; 5'/3'-nucleotidase: surE.
* 2',3'-Cyclic UMP <=> 3'-UMP. 2',3'-Cyclic UMP + H2O <=> 3'-UMP (R03538, EC 3.1.4.16). Catalysed by 2',3'-cyclic-nucleotide 2'-phosphodiesterase / 3'-nucleotidase: I6J50_04645.
* 3'-UMP <=> Uridine. 3'-UMP + H2O <=> Uridine + Orthophosphate (R01877, EC 3.1.3.6). Catalysed by 2',3'-cyclic-nucleotide 2'-phosphodiesterase / 3'-nucleotidase: I6J50_04645; 5'/3'-nucleotidase: surE.
* Carbamate <=> Carbamoyl phosphate. ATP + Carbamate <=> ADP + Carbamoyl phosphate (R01395, EC 6.3.5.5). Catalysed by carbamoyl-phosphate synthase large subunit: carB; carbamoyl-phosphate synthase small subunit: carA.
* D-Allose 6-phosphate <=> D-Allulose 6-phosphate (R09030, EC 5.3.1.6). Catalysed by ribose 5-phosphate isomerase B: rpiB.
* L-Selenocysteine <=> L-Alanine + Hydrogen selenide. L-Selenocysteine + Reduced acceptor <=> Hydrogen selenide + L-Alanine + Acceptor (R03599, EC 4.4.1.16). Catalysed by cysteine desulfurase / selenocysteine lyase: I6J50_16660.
* Glutaminyl-tRNA <=> L-Glutamine. ATP + L-Glutamine + tRNA(Gln) <=> AMP + Diphosphate + Glutaminyl-tRNA (R03652, EC 6.1.1.18). Catalysed by glutaminyl-tRNA synthetase: I6J50_08740.
* 2',3'-Cyclic CMP <=> 3'-CMP. 2',3'-Cyclic CMP + H2O <=> 3'-CMP (R03929, EC 3.1.4.16). Catalysed by 2',3'-cyclic-nucleotide 2'-phosphodiesterase / 3'-nucleotidase: I6J50_04645.
* 3'-CMP <=> Cytidine. 3'-CMP + H2O <=> Cytidine + Orthophosphate (R02370, EC 3.1.3.6). Catalysed by 2',3'-cyclic-nucleotide 2'-phosphodiesterase / 3'-nucleotidase: I6J50_04645; 5'/3'-nucleotidase: surE.
* 2-Aminoethylphosphonate <=> Phosphonoacetaldehyde. 2-Aminoethylphosphonate + Pyruvate <=> Phosphonoacetaldehyde + L-Alanine (R04152, EC 2.6.1.37). Catalysed by 2-aminoethylphosphonate-pyruvate transaminase: phnW (I6J50_11975).
* Globoside <=> alpha-D-Galactosyl-(1->4)-beta-D-galactosyl-(1->4)-beta-D-glucosyl-(1<->1)-ceramide. alpha-D-Galactosyl-(1->4)-beta-D-galactosyl-(1->4)-beta-D-glucosyl-(1<->1)-ceramide + N-Acetyl-D-galactosamine <=> Globoside + H2O (R04184, EC 3.2.1.52). Catalysed by hexosaminidase: I6J50_01205, I6J50_01215, I6J50_04085, I6J50_04745, I6J50_07100, I6J50_09420, I6J50_10255, I6J50_11830, I6J50_11835, I6J50_16270, I6J50_16595.
* alpha-D-Galactosyl-(1->4)-beta-D-galactosyl-(1->4)-beta-D-glucosyl-(1<->1)-ceramide <=> Lactosylceramide. alpha-D-Galactosyl-(1->4)-beta-D-galactosyl-(1->4)-beta-D-glucosyl-(1<->1)-ceramide + H2O <=> D-Galactose + Lactosylceramide (R03618, EC 3.2.1.22). Catalysed by alpha-galactosidase: I6J50_17225.
* N-Acetyl-D-galactosaminyl-(N-acetylneuraminyl)-D-galactosyl-D-glucosylceramide <=> GM3. N-Acetyl-D-galactosaminyl-(N-acetylneuraminyl)-D-galactosyl-D-glucosylceramide + H2O <=> GM3 + N-Acetyl-D-galactosamine (R04586, EC 3.2.1.52). Catalysed by hexosaminidase: I6J50_01205, I6J50_01215, I6J50_04085, I6J50_04745, I6J50_07100, I6J50_09420, I6J50_10255, I6J50_11830, I6J50_11835, I6J50_16270, I6J50_16595.
* GM3 <=> Lactosylceramide. Lactosylceramide + N-Acetylneuraminate <=> GM3 + H2O (R03491, EC 3.2.1.18). Catalysed by sialidase-1: I6J50_01235, I6J50_17235.
* L-Selenocystathionine <=> Selenohomocysteine. L-Selenocystathionine + H2O <=> Selenohomocysteine + Ammonia + Pyruvate (R04941, EC 4.4.1.13). Catalysed by cysteine-S-conjugate beta-lyase: I6J50_02650.
* Selenohomocysteine <=> L-Selenomethionine. Selenohomocysteine + 5-Methyltetrahydropteroyltri-L-glutamate <=> L-Selenomethionine + Tetrahydropteroyltri-L-glutamate (R09365, EC 2.1.1.13). Catalysed by 5-methyltetrahydrofolate--homocysteine methyltransferase: metH.
* L-Selenomethionine <=> Selenomethionyl-tRNA(Met). ATP + L-Selenomethionine + tRNA(Met) <=> AMP + Diphosphate + Selenomethionyl-tRNA(Met) (R04773, EC 6.1.1.10). Catalysed by methionyl-tRNA synthetase: metG (I6J50_15585).
* GA2 <=> Lactosylceramide. GA2 + H2O <=> Lactosylceramide + N-Acetyl-D-galactosamine (R03492, EC 3.2.1.52). Catalysed by hexosaminidase: I6J50_01205, I6J50_01215, I6J50_04085, I6J50_04745, I6J50_07100, I6J50_09420, I6J50_10255, I6J50_11830, I6J50_11835, I6J50_16270, I6J50_16595.
* 2',3'-Cyclic GMP <=> Guanosine 3'-phosphate. 2',3'-Cyclic GMP + H2O <=> Guanosine 3'-phosphate (R05135, EC 3.1.4.16). Catalysed by 2',3'-cyclic-nucleotide 2'-phosphodiesterase / 3'-nucleotidase: I6J50_04645.
* Guanosine 3'-phosphate <=> Guanosine. Guanosine 3'-phosphate + H2O <=> Guanosine + Orthophosphate (R02148, EC 3.1.3.6). Catalysed by 2',3'-cyclic-nucleotide 2'-phosphodiesterase / 3'-nucleotidase: I6J50_04645; 5'/3'-nucleotidase: surE.
* trans-3-Chloroallyl aldehyde <=> trans-3-Chloro-2-propene-1-ol. trans-3-Chloro-2-propene-1-ol + NAD+ <=> trans-3-Chloroallyl aldehyde + NADH + H+ (R05233, EC 1.1.1.1). Catalysed by alcohol dehydrogenase: I6J50_16515.
* cis-3-Chloroallyl aldehyde <=> cis-3-Chloro-2-propene-1-ol. cis-3-Chloro-2-propene-1-ol + NAD+ <=> cis-3-Chloroallyl aldehyde + NADH + H+ (R05234, EC 1.1.1.1). Catalysed by alcohol dehydrogenase: I6J50_16515.
* L-Allothreonine <=> Glycine. L-Allothreonine <=> Glycine + Acetaldehyde (R06171, EC 4.1.2.48). Catalysed by threonine aldolase: I6J50_07990.
* Linamarin <=> Acetone cyanohydrin. Linamarin + H2O <=> Acetone cyanohydrin + beta-D-Glucose (R10040, EC 3.2.1.21). Catalysed by beta-glucosidase: I6J50_07265, I6J50_09710, I6J50_14075, I6J50_15260, I6J50_15350.
* Propan-2-ol <=> Acetone. Propan-2-ol + NAD+ <=> Acetone + NADH + H+ (R10703, EC 1.1.1.-). Catalysed by alcohol dehydrogenase: I6J50_04955.
* L-Allothreonine <=> L-2-Amino-3-oxobutanoic acid. L-Allothreonine + NADP+ <=> L-2-Amino-3-oxobutanoic acid + NADPH + H+ (R10851, EC 1.1.1.381). Catalysed by 3-hydroxy acid dehydrogenase / malonic semialdehyde reductase: I6J50_03860.
* (S)-2-Aminobutanoate <=> 2-Oxobutanoate. (S)-2-Aminobutanoate + 2-Oxoglutarate <=> 2-Oxobutanoate + L-Glutamate (R10991, EC 2.6.1.42). Catalysed by branched-chain amino acid aminotransferase: I6J50_00380.
* H. pylori KDO2-lipid IVA <=> Stearoyl-KDO2-lipid IVA. Octadecanoyl-[acyl-carrier protein] + H. pylori KDO2-lipid IVA <=> Stearoyl-KDO2-lipid IVA + Acyl-carrier protein (R12193, EC 2.3.1.-). Catalysed by Kdo2-lipid IVA lauroyltransferase/acyltransferase: I6J50_15385.
* Daidzin <=> Daidzein. Daidzin + H2O <=> Daidzein + beta-D-Glucose (R13051, EC 3.2.1.21). Catalysed by beta-glucosidase: I6J50_07265, I6J50_09710, I6J50_14075, I6J50_15260, I6J50_15350.
* Acyl-[acyl-carrier protein] + Malonyl-[acyl-carrier protein] <=> 3-Oxoacyl-[acyl-carrier protein] + CO2 + Acyl-carrier protein (R02768, EC 2.3.1.179). Catalysed by 3-oxoacyl-[acyl-carrier-protein] synthase II: fabF.

Other genes on the map
* atpB (I6J50_07190): F0F1 ATP synthase subunit A [K02108]
* atpF (I6J50_07180): F0F1 ATP synthase subunit B [K02109]
* atpE (I6J50_07185): ATP synthase F0 subunit C [K02110]
* I6J50_07170: F0F1 ATP synthase subunit alpha [K02111; EC 7.1.2.2, 7.2.2.1]
* I6J50_07205: F0F1 ATP synthase subunit beta [K02112; EC 7.1.2.2, 7.2.2.1]
* I6J50_07175: F0F1 ATP synthase subunit delta [K02113]
* atpC (I6J50_07200): ATP synthase F1 subunit epsilon [K02114]
* I6J50_07165: F0F1 ATP synthase subunit gamma [K02115]
* I6J50_03325: V-type ATP synthase subunit A [K02117; EC 7.1.2.2, 7.2.2.1]
* I6J50_03330: V-type ATP synthase subunit B [K02118]
* I6J50_03335: V-type ATP synthase subunit D [K02120]
* I6J50_03315: hypothetical protein [K02121]
* I6J50_03340: V-type ATP synthase subunit I [K02123]
* I6J50_03345: V-type ATP synthase subunit K [K02124]
* I6J50_01240: glucosamine-6-phosphate deaminase [K02564; EC 3.5.99.6]
* I6J50_01245: glucosamine-6-phosphate deaminase [K02564; EC 3.5.99.6]
* I6J50_13280: transpeptidase family protein [K03587; EC 3.4.16.4]
* I6J50_06470: transglycosylase domain-containing protein [K05366; EC 2.4.99.28, 3.4.16.4]
* mrdA (I6J50_12690): penicillin-binding protein 2 [K05515; EC 3.4.16.4]
* dacB (I6J50_14890): D-alanyl-D-alanine carboxypeptidase/D-alanyl-D-alanine-endopeptidase [K07259; EC 3.4.16.4, 3.4.21.-]
* I6J50_15045: NAD(P)-dependent oxidoreductase [K28561; EC 1.-.-.-]
* I6J50_03760: L-rhamnose mutarotase [K29028; EC 5.1.3.29]

Modules complete in this genome
* Lysine biosynthesis, DAP dehydrogenase pathway, aspartate => lysine (M00526)
* Lysine biosynthesis, DAP aminotransferase pathway, aspartate => lysine (M00527)
* Valine/isoleucine biosynthesis, pyruvate => valine / 2-oxobutanoate => isoleucine (M00019)
* Serine biosynthesis, glycerate-3P => serine (M00020)
* Cysteine biosynthesis, serine => cysteine (M00021)
* Tryptophan biosynthesis, chorismate => tryptophan (M00023)
* Riboflavin biosynthesis, plants and bacteria, GTP => riboflavin/FMN/FAD (M00125)
* Tetrahydrofolate biosynthesis, GTP => THF (M00126)
* Histidine biosynthesis, PRPP => histidine (M00026)
* Adenine ribonucleotide biosynthesis, IMP => ADP,ATP (M00049)
* Guanine ribonucleotide biosynthesis, IMP => GDP,GTP (M00050)
* De novo pyrimidine biosynthesis, glutamine (+ PRPP) => UMP (M00051)
* Pyrimidine ribonucleotide biosynthesis, UMP => UDP/UTP,CDP/CTP (M00052)
* beta-Oxidation, acyl-CoA synthesis (M00086)
* CMP-KDO biosynthesis, ribulose-5P => CMP-KDO (M00063)
* C1-unit interconversion, prokaryotes (M00140)
* Citrate cycle, first carbon oxidation, oxaloacetate => 2-oxoglutarate (M00010)
* Glycolysis, core module involving three-carbon compounds (M00002)
* Gluconeogenesis, oxaloacetate => fructose-6P (M00003)
* PRPP biosynthesis, ribose-5P => PRPP (M00005)
* Glycolysis (Embden-Meyerhof pathway), glucose => pyruvate (M00001)
* NAD biosynthesis, aspartate => quinolinate => NAD (M00115)
* Pantothenate biosynthesis, valine/L-aspartate => pantothenate (M00119)
* Proline biosynthesis, glutamate => proline (M00015)
* Coenzyme A biosynthesis, pantothenate => CoA (M00120)
* Cobalamin biosynthesis, cobyrinate a,c-diamide => cobalamin (M00122)
* Biotin biosynthesis, pimeloyl-ACP/CoA => biotin (M00123)
* Isoleucine biosynthesis, pyruvate => 2-oxobutanoate (M00535)
* Glycine cleavage system (M00621)
* F-type ATPase, prokaryotes and chloroplasts (M00157)
* Phosphate acetyltransferase-acetate kinase pathway, acetyl-CoA => acetate (M00579)
* Leucine biosynthesis, 2-oxoisovalerate => 2-oxoisocaproate (M00432)
* Fatty acid biosynthesis, elongation (M00083)
* Pyruvate oxidation, pyruvate => acetyl-CoA (M00307)
* Phosphatidylethanolamine (PE) biosynthesis, PA => PS => PE (M00093)
* CAM (Crassulacean acid metabolism), light (M00169)
* Glycogen degradation, glycogen => glucose-6P (M00855)
* dTDP-L-Rha biosynthesis, Glc-1P => dTDP-L-Rha (M00793)
* Lipoic acid biosynthesis, plants and bacteria, octanoyl-ACP => dihydrolipoyl-E2/H (M00881)
* GDP-L-Fuc biosynthesis, GDP-Man => GDP-L-Fuc (M01016)
* PreQ1 biosynthesis, GTP => 7-Aminomethyl-7-deazaguanine (M00988)
* UDP-Galf biosynthesis, UDP-Glc => UDP-Galf (M01004)
* GDP-L-Fuc biosynthesis, L-Fuc => GDP-L-Fuc (M01001)
* GDP-Man biosynthesis, Fru-6P => GDP-Man (M01000)

Related pathways
* Glycolysis / Gluconeogenesis; Citrate cycle (TCA cycle); Pentose phosphate pathway; Pentose and glucuronate interconversions; Fructose and mannose metabolism; Galactose metabolism; Fatty acid biosynthesis; Fatty acid degradation; Secondary bile acid biosynthesis; Ubiquinone and other terpenoid-quinone biosynthesis; Oxidative phosphorylation; Arginine biosynthesis; Purine metabolism; Pyrimidine metabolism; Alanine, aspartate and glutamate metabolism; Glycine, serine and threonine metabolism; Monobactam biosynthesis; Cysteine and methionine metabolism; Valine, leucine and isoleucine degradation; Valine, leucine and isoleucine biosynthesis; Lysine biosynthesis; Arginine and proline metabolism; Carbapenem biosynthesis; Histidine metabolism; Tyrosine metabolism; Phenylalanine metabolism; Benzoate degradation; Tryptophan metabolism; Phenylalanine, tyrosine and tryptophan biosynthesis; Novobiocin biosynthesis; beta-Alanine metabolism; Taurine and hypotaurine metabolism; Phosphonate and phosphinate metabolism; Selenocompound metabolism; Cyanoamino acid metabolism; D-Amino acid metabolism; Glutathione metabolism; Starch and sucrose metabolism; Other glycan degradation; Amino sugar and nucleotide sugar metabolism; Streptomycin biosynthesis; Polyketide sugar unit biosynthesis; Acarbose and validamycin biosynthesis; Lipopolysaccharide biosynthesis; O-Antigen nucleotide sugar biosynthesis; Exopolysaccharide biosynthesis; Peptidoglycan biosynthesis; Teichoic acid biosynthesis; Glycerolipid metabolism; Inositol phosphate metabolism; Glycerophospholipid metabolism; Sphingolipid metabolism; Pyruvate metabolism; Chloroalkane and chloroalkene degradation; Naphthalene degradation; Glyoxylate and dicarboxylate metabolism; Propanoate metabolism; Butanoate metabolism; C5-Branched dibasic acid metabolism; One carbon pool by folate; Methane metabolism; Carbon fixation by Calvin cycle; Other carbon fixation pathways; Thiamine metabolism; Riboflavin metabolism; Vitamin B6 metabolism; Nicotinate and nicotinamide metabolism; Pantothenate and CoA biosynthesis; Biotin metabolism; Lipoic acid metabolism; Folate biosynthesis; Porphyrin metabolism; Terpenoid backbone biosynthesis; Nitrogen metabolism; Sulfur metabolism; Degradation of flavonoids; Biosynthesis of various plant secondary metabolites
